Viral life cycle - HIV-1 - Mycobacterium tuberculosis H37Ra
KEGG pathway mra03250
Organism: Mycobacterium tuberculosis H37Ra (Prokaryotes > Bacteria > Actinomycetota > Mycobacterium)
Projected from a reference pathway through KEGG orthologs, so not all of it need apply to this organism.
Class: Genetic Information Processing > Information processing in viruses

[Genes]
ppiA (MRA_0009): iron-regulated peptidyl-prolyl cis-trans isomerase [K03767; EC 5.2.1.8]
